ROS DETOXIFICATION in an organism or community that the file does not name
Subsystem of iCHO2291_ec (LewisLabUCSD/iCHO3K), a genome-scale metabolic model of an organism or community that the file does not name. It holds 8 reactions and 4 genes.

1. hydrogen-peroxide:hydrogen-peroxide oxidoreductase EC:1.11.1.6 (CAT)
   2 Hydrogen peroxide → O2 + 2 H2O  (cytoplasm)
   Genes: 100773774

2. catalase (CATm), EC 1.11.1.6
   2 Hydrogen peroxide → O2 + 2 H2O  (mitochondrion)
   Genes: 100773774

3. catalase A, peroxisomal (CATp), EC 1.11.1.6
   2 Hydrogen peroxide → O2 + 2 H2O  (peroxisome)
   Genes: 100773774

4. superoxide dismutase (SPODM), EC 1.15.1.1
   2 proton + 2 superoxide → O2 + Hydrogen peroxide  (cytoplasm)
   Genes: 100765091

5. superoxide dismutase, extracellular (SPODMe), EC 1.15.1.1
   2 proton + 2 superoxide → Hydrogen peroxide + O2  (extracellular)
   Genes: 100765292

6. superoxide dismutase (SPODMm), EC 1.15.1.1
   2 proton + 2 superoxide → O2 + Hydrogen peroxide  (mitochondrion)
   Genes: 100760320

7. superoxide dismutase, nuclear (SPODMn), EC 1.15.1.1
   2 proton + 2 superoxide → Hydrogen peroxide + O2  (nucleus)
   Genes: 100765091

8. superoxide dismutase, peroxisome (SPODMx), EC 1.15.1.1
   2 proton + 2 superoxide → O2 + Hydrogen peroxide  (peroxisome)
   Genes: 100765091

Genes: 100773774, 100765091, 100765292, 100760320